Purine metabolism in Prevotella denticola (strain F0289)
Subsystem of Path2Models BMID000000141398, a genome-scale metabolic model of Prevotella denticola (strain F0289). It holds 82 reactions and 96 genes.
The model assigns no subsystems; reactions are grouped by the KEGG pathway of their KEGG reaction, so a group may be only a fragment of its pathway. Arrows are two-way because the pipeline did not curate directions.

reaction | equation | compartment | EC | gene rule | PMID
ATP:pyruvate 2-O-phosphotransferase | pyruvate + ATP <-> H(+) + ADP + phosphoenolpyruvate | intracellular | 2.7.1.40 | HMPREF9137_0096 or MetaCyc_GHQS_96_MONOMER | -
GTP:pyruvate 2-O-phosphotransferase | H(+) + pyruvate + GTP <-> H(+) + GDP(2-) + phosphoenolpyruvate | intracellular | 2.7.1.40 | HMPREF9137_0096 | -
2'-Deoxyguanosine 5'-diphosphate:oxidized-thioredoxin 2'-oxidoreductase | thioredoxin + GDP(2-) <-> thioredoxin disulfide + H2O + dGDP | intracellular | 1.17.4.1 | HMPREF9137_0547 or HMPREF9137_0548 or HMPREF9137_2495 | -
ATP:dGMP phosphotransferase | dGDP + ADP <-> ATP + dGMP(2-) | intracellular | 2.7.4.12, 2.7.4.8 | HMPREF9137_0829 | -
2'-Deoxyguanosine 5'-monophosphate phosphohydrolase | H2O + dGMP(2-) <-> 2'-deoxyguanosine + phosphate | intracellular | 3.1.3.2, 3.1.3.31, 3.1.3.5, 3.1.3.6, 3.6.1.11 | HMPREF9137_0037 or HMPREF9137_1749 | -
Deoxyguanosine:orthophosphate ribosyltransferase | guanine + 2-deoxy-alpha-D-ribose 1-phosphate(2-) <-> 2'-deoxyguanosine + phosphate | intracellular | 2.4.2.1, 2.4.2.4 | HMPREF9137_1194 | -
dGTP triphosphohydrolase | H2O + dGTP(3-) <-> H(+) + triphosphate(4-) + 2'-deoxyguanosine | intracellular | 3.1.5.1 | HMPREF9137_0356 or MetaCyc_GHQS_356_MONOMER | -
ATP:deoxyguanosine 5'-phosphotransferase | H(+) + dGMP(2-) + ADP <-> ATP + 2'-deoxyguanosine | intracellular | 2.7.1.113, 2.7.1.74 | HMPREF9137_0037 or HMPREF9137_1749 | -
2'-Deoxyguanosine 5'-triphosphate diphosphohydrolase | H2O + dGTP(3-) <-> H(+) + diphosphate(3-) + dGMP(2-) | intracellular | 3.5.4.25, 3.6.1.-, 3.6.1.19, 3.6.1.23, 3.6.1.55, 3.6.1.56 | HMPREF9137_0575 or HMPREF9137_2445 | -
5-phosphoribosylamine:diphosphate phospho-alpha-D-ribosyltransferase (glutamate-amidating) | H2O + L-glutamine zwitterion + 5-phosphoribosyl diphosphate <-> diphosphate(3-) + 5-phosphonato-D-ribosylaminium(1-) + L-glutamate | intracellular | 2.4.2.14 | HMPREF9137_1360 or MetaCyc_GHQS_1359_MONOMER | -
Xanthosine-5'-phosphate:L-glutamine amido-ligase (AMP-forming) | H2O + 5'-xanthylate(2-) + ATP + L-glutamine zwitterion <-> 2 H(+) + diphosphate(3-) + GMP(3-) + AMP + L-glutamate | intracellular | 6.3.4.1, 6.3.5.2 | HMPREF9137_1452 or MetaCyc_GHQS_1451_MONOMER | -
5'-Phosphoribosylformylglycinamide:L-glutamine amido-ligase (ADP-forming) | H2O + ATP + L-glutamine zwitterion + N(2)-formyl-N(1)-(5-phospho-D-ribosyl)glycinamide(2-) <-> H(+) + 2-(Formamido)-N1-(5-prime-phosphoribosyl)acetamidine + ADP + L-glutamate + phosphate | intracellular | 6.3.5.3 | HMPREF9137_0839 or MetaCyc_GHQS_839_MONOMER | -
2-(Formamido)-N1-(5-phosphoribosyl)acetamidine cyclo-ligase (ADP-forming) | H(+) + ATP + 2-(Formamido)-N1-(5-prime-phosphoribosyl)acetamidine <-> H(+) + 5-amino-1-(5-phosphonato-D-ribosyl)imidazol-3-ium + ADP + phosphate | intracellular | 6.3.3.1 | HMPREF9137_2337 or MetaCyc_GHQS_2334_MONOMER | -
1-(5-phospho-D-ribosyl)-5-amino-4-imidazolecarboxylate carboxy-lyase | 2 H(+) + 5-amino-1-(5-phosphonato-D-ribosyl)imidazole-4-carboxylate <-> CO(2) + 5-amino-1-(5-phosphonato-D-ribosyl)imidazol-3-ium | intracellular | 4.1.1.21 | MetaCyc_GHQS_512_MONOMER | -
5-amino-1-(5-phospho-D-ribosyl)imidazole:carbon-dioxide ligase (ADP-forming) | 2 H(+) + 5-carboxylatoamino-1-(5-O-phosphonato-D-ribosyl)imidazole(3-) + ADP + phosphate <-> ATP + 5-amino-1-(5-phosphonato-D-ribosyl)imidazol-3-ium + bicarbonate | intracellular | 6.3.4.18 | MetaCyc_GHQS_1298_MONOMER | -
Xanthosine-5'-phosphate:ammonia ligase (AMP-forming) | 2 H(+) + diphosphate(3-) + GMP(3-) + AMP <-> NH4(+) + 5'-xanthylate(2-) + ATP | intracellular | 6.3.4.1, 6.3.5.2 | HMPREF9137_1452 or MetaCyc_GHQS_1451_MONOMER | -
Adenosine aminohydrolase | H(+) + H2O + adenosine <-> NH4(+) + inosine | intracellular | 3.5.4.4 | - | -
Inosine 5'-monophosphate phosphohydrolase | inosine + phosphate <-> IMP(2-) + H2O | intracellular | 3.1.3.1, 3.1.3.31, 3.1.3.5 | HMPREF9137_0037 or HMPREF9137_1749 or MetaCyc_GHQS_38_MONOMER or MetaCyc_GHQS_1399_MONOMER | -
IMP:L-aspartate ligase (GDP-forming) | H(+) + IMP(2-) + L-aspartate(1-) + GTP <-> 2 H(+) + GDP(2-) + N(6)-(1,2-dicarboxylatoethyl)-AMP(4-) + phosphate | intracellular | 6.3.4.4 | HMPREF9137_1169 or MetaCyc_GHQS_1168_MONOMER | -
N6-(1,2-dicarboxyethyl)AMP AMP-lyase (fumarate-forming) | AMP + fumarate(2-) <-> N(6)-(1,2-dicarboxylatoethyl)-AMP(4-) | intracellular | 4.3.2.2 | HMPREF9137_0243 or MetaCyc_GHQS_243_MONOMER | -
ATP:GMP phosphotransferase | H(+) + GMP(3-) + ATP <-> GDP(2-) + ADP | intracellular | 2.7.4.8 | HMPREF9137_0829 or MetaCyc_GHQS_829_MONOMER | -
polyribonucleotide:phosphate guanylyltransferase | A 3'-phosphopolynucleotide + phosphate <-> GDP(2-) + A 3'-phosphopolynucleotide | intracellular | 2.7.7.8 | HMPREF9137_0650 | -
polyribonucleotide:phosphate adenylyltransferase | A 3'-phosphopolynucleotide + phosphate <-> A 3'-phosphopolynucleotide + ADP | intracellular | 2.7.7.8 | HMPREF9137_0650 | -
ATP:polynucleotide adenylyltransferase | ATP + A 3'-phosphopolynucleotide <-> diphosphate(3-) + A 3'-phosphopolynucleotide | intracellular | 2.7.7.19, 2.7.7.48, 2.7.7.6 | HMPREF9137_0370 or HMPREF9137_0902 or HMPREF9137_0903 or HMPREF9137_0946 | -
GTP:RNA guanylyltransferase (DNA-directed) | A 3'-phosphopolynucleotide + GTP <-> diphosphate(3-) + A 3'-phosphopolynucleotide | intracellular | 2.7.7.48, 2.7.7.6 | HMPREF9137_0370 or HMPREF9137_0902 or HMPREF9137_0903 or HMPREF9137_0946 | -
Deoxyadenosine 5'-triphosphate:DNA deoxynucleotidyltransferase (DNA-directed) | diphosphate(3-) + DNA <-> dATP + DNA | intracellular | 2.7.7.7 | HMPREF9137_0578 or HMPREF9137_1270 or HMPREF9137_1271 or HMPREF9137_1543 or HMPREF9137_1559 or HMPREF9137_1673 or HMPREF9137_2125 or HMPREF9137_2224 | -
2'-Deoxyadenosine 5'-triphosphate:oxydized-thioredoxin 2'-oxidoreductase | thioredoxin + ATP <-> thioredoxin disulfide + H2O + dATP | intracellular | 1.17.4.2 | HMPREF9137_1364 | -
dATP:pyruvate 2-O-phosphotransferase | pyruvate + dATP <-> H(+) + dADP + phosphoenolpyruvate | intracellular | 2.7.1.40 | HMPREF9137_0096 | -
2'-Deoxyadenosine 5'-diphosphate:oxidized-thioredoxin 2'-oxidoreductase | thioredoxin + ADP <-> thioredoxin disulfide + H2O + dADP | intracellular | 1.17.4.1 | HMPREF9137_0547 or HMPREF9137_0548 or HMPREF9137_2495 or MetaCyc_GHQS_547_MONOMER or MetaCyc_GHQS_548_MONOMER or MetaCyc_GHQS_2492_MONOMER | -
ATP:dAMP phosphotransferase | dADP + ADP <-> ATP + dAMP | intracellular | 2.7.4.11, 2.7.4.3 | HMPREF9137_0049 | -
2'-Deoxyadenosine 5'-monophosphate phosphohydrolase | H2O + dAMP <-> 2'-deoxyadenosine + phosphate | intracellular | 3.1.3.5 | HMPREF9137_0037 or HMPREF9137_1749 | -
Deoxyadenosine:orthophosphate ribosyltransferase | adenine + 2-deoxy-alpha-D-ribose 1-phosphate(2-) <-> 2'-deoxyadenosine + phosphate | intracellular | 2.4.2.1, 2.4.2.4 | HMPREF9137_1194 | -
ATP:deoxyadenosine 5'-phosphotransferase | H(+) + dAMP + ADP <-> ATP + 2'-deoxyadenosine | intracellular | 2.7.1.74, 2.7.1.76 | HMPREF9137_0037 or HMPREF9137_1749 | -
Deoxyadenosine aminohydrolase | H(+) + H2O + 2'-deoxyadenosine <-> NH4(+) + 2'-deoxyinosine | intracellular | 3.5.4.17, 3.5.4.4 | - | -
Deoxyinosine:orthophosphate ribosyltransferase | hypoxanthine + 2-deoxy-alpha-D-ribose 1-phosphate(2-) <-> phosphate + 2'-deoxyinosine | intracellular | 2.4.2.1, 2.4.2.4 | HMPREF9137_1194 | -
Guanine aminohydrolase | H(+) + H2O + guanine <-> NH4(+) + 9H-xanthine | intracellular | 3.5.4.3 | MetaCyc_GHQS_216_MONOMER | -
Xanthosine:orthophosphate ribosyltransferase | 9H-xanthine + alpha-D-ribose 1-phosphate(2-) <-> xanthosine + phosphate | intracellular | 2.4.2.-, 2.4.2.1 | HMPREF9137_1194 or MetaCyc_GHQS_1193_MONOMER | -
Xanthosine 5'-phosphate phosphohydrolase | H2O + 5'-xanthylate(2-) <-> xanthosine + phosphate | intracellular | 3.1.3.5 | HMPREF9137_0037 or HMPREF9137_1749 or MetaCyc_GHQS_38_MONOMER or MetaCyc_GHQS_1399_MONOMER | -
XMP:pyrophosphate phosphoribosyltransferase | 9H-xanthine + 5-phosphoribosyl diphosphate <-> diphosphate(3-) + 5'-xanthylate(2-) | intracellular | 2.4.2.22, 2.4.2.8 | HMPREF9137_0050 or HMPREF9137_1046 or MetaCyc_GHQS_1046_MONOMER | -
AMP:diphosphate phospho-D-ribosyltransferase | adenine + 5-phosphoribosyl diphosphate <-> diphosphate(3-) + AMP | intracellular | 2.4.2.7, 2.4.2.8 | HMPREF9137_0585 or MetaCyc_GHQS_585_MONOMER | -
IMP:diphosphate phospho-D-ribosyltransferase | hypoxanthine + 5-phosphoribosyl diphosphate <-> diphosphate(3-) + IMP(2-) | intracellular | 2.4.2.8 | HMPREF9137_0050 or MetaCyc_GHQS_50_MONOMER | -
IMP:NAD+ oxidoreductase | H(+) + NADH(2-) + 5'-xanthylate(2-) <-> IMP(2-) + H2O + NAD(+) | intracellular | 1.1.1.205 | HMPREF9137_0247 or MetaCyc_GHQS_247_MONOMER | -
Inosine 5'-triphosphate pyrophosphohydrolase | H2O + ITP(3-) <-> H(+) + diphosphate(3-) + IMP(2-) | intracellular | 3.6.1.-, 3.6.1.19, 3.6.1.8 | HMPREF9137_0575 or HMPREF9137_2445 | -
IMP 1,2-hydrolase (decyclizing) | IMP(2-) + H2O <-> 5-formamido-1-(5-phospho-D-ribosyl)imidazole-4-carboxamide(2-) | intracellular | 2.1.2.3, 3.5.4.10 | HMPREF9137_0045 or HMPREF9137_2093 or MetaCyc_GHQS_45_MONOMER | -
10-Formyltetrahydrofolate:5'-phosphoribosyl-5-amino-4-imidazolecarboxamide formyltransferase | 10-formyltetrahydrofolate(2-) + 5-amino-1-(5-phospho-D-ribosyl)imidazole-4-carboxamide(2-) <-> 5-formamido-1-(5-phospho-D-ribosyl)imidazole-4-carboxamide(2-) + (6S)-5,6,7,8-tetrahydrofolate | intracellular | 2.1.2.3 | HMPREF9137_0045 or HMPREF9137_2093 or HMPREF9137_1279 or HMPREF9137_1299 or MetaCyc_GHQS_45_MONOMER | -
5-formaminoimidazole-4-carboxamide-1-beta-D-ribofuranosyl 5'-monophosphate synthetase | ATP + 5-amino-1-(5-phospho-D-ribosyl)imidazole-4-carboxamide(2-) + formate <-> 5-formamido-1-(5-phospho-D-ribosyl)imidazole-4-carboxamide(2-) + ADP + phosphate | intracellular | 6.3.4.- | HMPREF9137_0045 or HMPREF9137_2093 | -
10-Formyltetrahydrofolate:5'-phosphoribosylglycinamide formyltransferase | H(+) + N(2)-formyl-N(1)-(5-phospho-D-ribosyl)glycinamide(2-) + (6S)-5,6,7,8-tetrahydrofolate <-> 10-formyltetrahydrofolate(2-) + N(1)-(5-phospho-D-ribosyl)glycinamide(1-) | intracellular | 2.1.2.2 | HMPREF9137_1299 or HMPREF9137_0045 or HMPREF9137_1279 or HMPREF9137_2093 or MetaCyc_GHQS_1238_MONOMER | -
5-Phospho-D-ribosylamine:glycine ligase (ADP-forming) | H(+) + N(1)-(5-phospho-D-ribosyl)glycinamide(1-) + ADP + phosphate <-> glycine + ATP + 5-phosphonato-D-ribosylaminium(1-) | intracellular | 6.3.4.13 | HMPREF9137_1239 or MetaCyc_GHQS_1238_MONOMER | -
5'-Inosinate phosphoribohydrolase | hypoxanthine + D-ribose 5-phosphate <-> IMP(2-) + H2O | intracellular | 3.2.2.12 | HMPREF9137_0050 | -
GMP:diphosphate 5-phospho-alpha-D-ribosyltransferase | guanine + 5-phosphoribosyl diphosphate <-> diphosphate(3-) + GMP(3-) | intracellular | 2.4.2.22, 2.4.2.7, 2.4.2.8 | HMPREF9137_0050 or HMPREF9137_1046 or HMPREF9137_0585 or MetaCyc_GHQS_50_MONOMER | -
Guanosine 5'-monophosphate phosphohydrolase | guanosine + phosphate <-> GMP(3-) + H2O | intracellular | 3.1.3.1, 3.1.3.2, 3.1.3.25, 3.1.3.31, 3.1.3.5, 3.1.3.6, 3.6.1.11 | HMPREF9137_0037 or HMPREF9137_1749 or MetaCyc_GHQS_38_MONOMER or MetaCyc_GHQS_1399_MONOMER | -
GTP diphosphohydrolase (diphosphate-forming) | H2O + GTP <-> H(+) + diphosphate(3-) + GMP(3-) | intracellular | 3.5.4.25, 3.6.1.19, 3.6.1.55, 3.6.1.8, 3.6.1.9 | HMPREF9137_0575 or HMPREF9137_2445 | -
Deoxyguanosine 5'-triphosphate:DNA deoxynucleotidyltransferase (DNA-directed) | diphosphate(3-) + DNA <-> dGTP(3-) + DNA | intracellular | 2.7.7.7 | HMPREF9137_0578 or HMPREF9137_1270 or HMPREF9137_1271 or HMPREF9137_1543 or HMPREF9137_1559 or HMPREF9137_1673 or HMPREF9137_2125 or HMPREF9137_2224 | -
2'-Deoxyguanosine 5'-triphosphate:oxydized-thioredoxin 2'-oxidoreductase | thioredoxin + GTP <-> thioredoxin disulfide + H2O + dGTP(3-) | intracellular | 1.17.4.2 | HMPREF9137_1364 | -
dGTP:pyruvate 2-O-phosphotransferase | pyruvate + dGTP(3-) <-> H(+) + dGDP + phosphoenolpyruvate | intracellular | 2.7.1.40 | HMPREF9137_0096 | -
ATP:dGDP phosphotransferase | H(+) + ATP + dGDP <-> dGTP(3-) + ADP | intracellular | 2.7.4.6 | HMPREF9137_0096 | -
XTP pyrophosphohydrolase | H(+) + diphosphate(3-) + 5'-xanthylate(2-) <-> XTP(3-) + H2O | intracellular | 3.6.1.-, 3.6.1.19 | HMPREF9137_0575 or HMPREF9137_2445 | -
2'-Deoxyinosine-5'-triphosphate pyrophosphohydrolase | dITP + H2O <-> H(+) + diphosphate(3-) + dIMP | intracellular | 3.6.1.-, 3.6.1.19 | HMPREF9137_0575 or HMPREF9137_2445 | -
1-(5'-Phosphoribosyl)-5-amino-4-imidazolecarboxamide:pyrophosphate phosphoribosyltransferase | 5-phosphoribosyl diphosphate + 5-amino-4-imidazolecarboxyamide <-> diphosphate(3-) + 5-amino-1-(5-phospho-D-ribosyl)imidazole-4-carboxamide(2-) | intracellular | 2.4.2.7 | HMPREF9137_0585 | -
1-(5'-Phosphoribosyl)-5-amino-4-(N-succinocarboxamide)-imidazole AMP-lyase | (2S)-2-[5-amino-1-(5-O-phosphonato-beta-D-ribosyl)imidazole-4-carboxamido]succinate <-> 5-amino-1-(5-phospho-D-ribosyl)imidazole-4-carboxamide(2-) + fumarate(2-) | intracellular | 4.3.2.2 | HMPREF9137_0243 or MetaCyc_GHQS_243_MONOMER | -
guanosine-3',5'-bis(diphosphate) 3'-diphosphohydrolase | H(+) + guanosine 3',5'-bis(diphosphate) + H2O <-> diphosphate(3-) + GDP(2-) | intracellular | 3.1.7.2 | MetaCyc_GHQS_1742_MONOMER | -
ATP:GDP phosphotransferase | H(+) + GTP + ADP <-> ATP + GDP(2-) | intracellular | 2.7.4.6, 2.7.4.8 | HMPREF9137_0096 | -
GTP phosphohydrolase | H(+) + H2O + GTP <-> H(+) + GDP(2-) + phosphate | intracellular | 3.6.1.15, 3.6.1.3, 3.6.1.5, 3.6.5.-, 3.6.5.1, 3.6.5.2, 3.6.5.3, 3.6.5.4, 3.6.5.5, 3.6.5.6, 3.6.5.n1 | MetaCyc_GHQS_39_MONOMER or MetaCyc_GHQS_1694_MONOMER | -
ATP diphosphate-lyase (cyclizing; 3',5'-cyclic-AMP-forming) | ATP <-> diphosphate(3-) + 3',5'-cyclic AMP(1-) | intracellular | 4.6.1.1 | MetaCyc_GHQS_348_MONOMER | -
ATP:dADP phosphotransferase | ATP + dADP <-> dATP + ADP | intracellular | 2.7.4.6 | HMPREF9137_0096 | -
inosine:phosphate alpha-D-ribosyltransferase | hypoxanthine + alpha-D-ribose 1-phosphate(2-) <-> inosine + phosphate | intracellular | 2.4.2.1, 2.4.2.15, 2.4.2.44 | HMPREF9137_1194 | -
ATP:D-ribose-5-phosphate diphosphotransferase | H(+) + AMP + 5-phosphoribosyl diphosphate <-> ATP + D-ribose 5-phosphate | intracellular | 2.7.6.1 | HMPREF9137_1230 or MetaCyc_GHQS_1229_MONOMER | -
ADP-ribose ribophosphohydrolase | H2O + ADP-D-ribose <-> 2 H(+) + AMP + D-ribose 5-phosphate | intracellular | 3.6.1.-, 3.6.1.13, 3.6.1.21, 3.6.1.53 | MetaCyc_GHQS_2284_MONOMER | -
1-(5-Phosphoribosyl)-5-amino-4-carboxyimidazole:L-aspartate ligase (ADP-forming) | H(+) + (2S)-2-[5-amino-1-(5-O-phosphonato-beta-D-ribosyl)imidazole-4-carboxamido]succinate + ADP + phosphate <-> ATP + L-aspartate(1-) + 5-amino-1-(5-phosphonato-D-ribosyl)imidazole-4-carboxylate | intracellular | 6.3.2.6 | HMPREF9137_0104 or MetaCyc_GHQS_104_MONOMER or MetaCyc_GHQS_457_MONOMER | -
5-carboxyamino-1-(5-phospho-D-ribosyl)imidazole carboxymutase | 5-amino-1-(5-phosphonato-D-ribosyl)imidazole-4-carboxylate <-> 5-carboxylatoamino-1-(5-O-phosphonato-D-ribosyl)imidazole(3-) | intracellular | 5.4.99.18 | HMPREF9137_0512 or MetaCyc_GHQS_512_MONOMER | -
ATP:AMP phosphotransferase | AMP + ATP <-> 2 ADP | intracellular | 2.7.4.3 | HMPREF9137_0049 or MetaCyc_GHQS_49_MONOMER | -
2',3'-Cyclic GMP 3'-nucleotidohydrolase | H2O + 2',3'-cyclic GMP <-> H(+) + 3'-GMP | intracellular | 3.1.4.16 | HMPREF9137_1400 | -
2',3'-Cyclic AMP 3'-nucleotidohydrolase | H2O + 2',3'-cyclic AMP <-> H(+) + 3'-AMP | intracellular | 3.1.4.16 | HMPREF9137_1400 | -
ATP:ADP phosphatransferase | ATP + ADP <-> ATP + ADP | intracellular | 2.4.2.12, 2.7.4.6, 3.6.4.10 | HMPREF9137_0096 | -
ATP:adenosine 5'-phosphotransferase | H(+) + AMP + ADP <-> adenosine + ATP | intracellular | 2.7.1.20, 2.7.1.74 | HMPREF9137_0037 or HMPREF9137_1749 | -
Adenosine 5'-monophosphate phosphohydrolase | adenosine + phosphate <-> AMP + H2O | intracellular | 3.1.3.1, 3.1.3.2, 3.1.3.31, 3.1.3.5, 3.1.3.6, 3.6.1.11, 3.6.1.5, 3.6.1.9 | HMPREF9137_0037 or HMPREF9137_1749 or MetaCyc_GHQS_38_MONOMER or MetaCyc_GHQS_1399_MONOMER | -
Adenosine:phosphate alpha-D-ribosyltransferase | adenosine + phosphate <-> adenine + alpha-D-ribose 1-phosphate(2-) | intracellular | 2.4.2.1, 2.4.2.28 | HMPREF9137_1194 | -
Adenosine ribohydrolase | H2O + adenosine <-> adenine + beta-D-ribose | intracellular | 3.2.2.1, 3.2.2.7, 3.2.2.8 | HMPREF9137_1194 | -
guanosine:phosphate alpha-D-ribosyltransferase | guanine + alpha-D-ribose 1-phosphate(2-) <-> guanosine + phosphate | intracellular | 2.4.2.1, 2.4.2.15 | HMPREF9137_1194 or MetaCyc_GHQS_1193_MONOMER | -
ATP phosphohydrolase | H2O + ATP <-> H(+) + ADP + phosphate | intracellular | 3.6.3.6 | MetaCyc_GHQS_202_MONOMER or MetaCyc_GHQS_277_MONOMER or MetaCyc_GHQS_594_MONOMER or MetaCyc_GHQS_661_MONOMER or MetaCyc_GHQS_1259_MONOMER or MetaCyc_GHQS_1852_MONOMER or MetaCyc_GHQS_1991_MONOMER or MetaCyc_GHQS_2039_MONOMER or MetaCyc_GHQS_1340_MONOMER or MetaCyc_GHQS_1341_MONOMER or MetaCyc_GHQS_262_MONOMER or MetaCyc_GHQS_639_MONOMER or MetaCyc_GHQS_1435_MONOMER or MetaCyc_GHQS_1783_MONOMER or MetaCyc_GHQS_2474_MONOMER | -
guanosine 3'-diphosphate 5'-triphosphate 5'-phosphohydrolase | 2 H(+) + guanosine 3',5'-bis(diphosphate) + phosphate <-> H(+) + guanosine 3'-diphosphate 5'-triphosphate + H2O | intracellular | 3.6.1.11, 3.6.1.40 | - | -
ATP:GTP 3'-diphosphotransferase | H(+) + AMP + guanosine 3'-diphosphate 5'-triphosphate <-> ATP + GTP | intracellular | 2.7.6.5 | HMPREF9137_1744 or HMPREF9137_2374 or MetaCyc_GHQS_1742_MONOMER or MetaCyc_GHQS_2371_MONOMER | -

Genes: HMPREF9137_0096, MetaCyc_GHQS_96_MONOMER, HMPREF9137_1230, MetaCyc_GHQS_1229_MONOMER, HMPREF9137_0547, HMPREF9137_0548, HMPREF9137_2495, HMPREF9137_1360, MetaCyc_GHQS_1359_MONOMER, HMPREF9137_1239, MetaCyc_GHQS_1238_MONOMER, HMPREF9137_1299, HMPREF9137_0045, HMPREF9137_1279, HMPREF9137_2093, HMPREF9137_2337, MetaCyc_GHQS_2334_MONOMER, MetaCyc_GHQS_45_MONOMER, HMPREF9137_0243, MetaCyc_GHQS_243_MONOMER, HMPREF9137_0104, MetaCyc_GHQS_104_MONOMER, MetaCyc_GHQS_457_MONOMER, HMPREF9137_0650, HMPREF9137_0370, HMPREF9137_0902, HMPREF9137_0903, HMPREF9137_0946, HMPREF9137_1364, HMPREF9137_0578, HMPREF9137_1270, HMPREF9137_1271, HMPREF9137_1543, HMPREF9137_1559, HMPREF9137_1673, HMPREF9137_2125, HMPREF9137_2224, MetaCyc_GHQS_547_MONOMER, MetaCyc_GHQS_548_MONOMER, MetaCyc_GHQS_2492_MONOMER, HMPREF9137_0049, MetaCyc_GHQS_49_MONOMER, HMPREF9137_1169, MetaCyc_GHQS_1168_MONOMER, HMPREF9137_0037, HMPREF9137_1749, MetaCyc_GHQS_38_MONOMER, MetaCyc_GHQS_1399_MONOMER, HMPREF9137_0585, MetaCyc_GHQS_585_MONOMER, HMPREF9137_1194, MetaCyc_GHQS_1193_MONOMER, HMPREF9137_0247, MetaCyc_GHQS_247_MONOMER, HMPREF9137_1452, MetaCyc_GHQS_1451_MONOMER, HMPREF9137_0050, MetaCyc_GHQS_50_MONOMER, HMPREF9137_1046, MetaCyc_GHQS_1046_MONOMER, HMPREF9137_0829, MetaCyc_GHQS_829_MONOMER, HMPREF9137_1744, HMPREF9137_2374, MetaCyc_GHQS_1742_MONOMER, MetaCyc_GHQS_2371_MONOMER, HMPREF9137_0839, MetaCyc_GHQS_839_MONOMER, HMPREF9137_0575, HMPREF9137_2445, HMPREF9137_1400, HMPREF9137_0356, MetaCyc_GHQS_356_MONOMER, HMPREF9137_0512, MetaCyc_GHQS_512_MONOMER, MetaCyc_GHQS_39_MONOMER, MetaCyc_GHQS_1694_MONOMER, MetaCyc_GHQS_1298_MONOMER, MetaCyc_GHQS_202_MONOMER, MetaCyc_GHQS_277_MONOMER, MetaCyc_GHQS_594_MONOMER, MetaCyc_GHQS_661_MONOMER, MetaCyc_GHQS_1259_MONOMER, MetaCyc_GHQS_1852_MONOMER, MetaCyc_GHQS_1991_MONOMER, MetaCyc_GHQS_2039_MONOMER, MetaCyc_GHQS_1340_MONOMER, MetaCyc_GHQS_1341_MONOMER, MetaCyc_GHQS_262_MONOMER, MetaCyc_GHQS_639_MONOMER, MetaCyc_GHQS_1435_MONOMER, MetaCyc_GHQS_1783_MONOMER, MetaCyc_GHQS_2474_MONOMER, MetaCyc_GHQS_2284_MONOMER, MetaCyc_GHQS_216_MONOMER, MetaCyc_GHQS_348_MONOMER